Carotenoid biosynthesis in Thalassiosira pseudonana
Subsystem of Thalassiosira pseudonana CCMP 1335, acclimated to 200 umol photons m-2 s-1 (jzavorskas/GCB_Diatom), a genome-scale metabolic model of Thalassiosira pseudonana. It holds 22 reactions and 22 genes.

- gamma-Carotene ⇌ Lycopene in the plastid. Lycopene cyclase (gamma-carotene producing) (EC 5.5.1.19), encoded by G_Thaps3a_270357. KEGG: R05341
BIOCYC: RXN1F-150
MNXR: MNXR16029
- 2 H2O + Lycopene + Plastoquinone-9 ⇌ Plastoquinol-9 + Oxygen + neurosporene in the plastid. Neurosporene oxidoreductase (EC 1.7.7.1), encoded by G_Thaps3a_24832 or G_Thaps3a_22196. KEGG: R00790
BIOCYC: FERREDOXIN--NITRITE-REDUCTASE-RXN
MNXR: MNXR102000
- 2 H2O + Plastoquinone-9 + neurosporene ⇌ Plastoquinol-9 + Oxygen + all-trans-zeta-Carotene in the plastid. zeta-carotene desaturase (EC 1.3.5.6), encoded by G_Thaps3a_24832. KEGG: R04798
MNXR: MNXR80147
- Plastoquinone-9 + all-trans-Phytoene ⇌ Plastoquinol-9 + all-trans-Phytofluene in the plastid. phytoene desaturase (1) (EC 1.3.5.5), encoded by G_Thaps3a_1383 or G_Thaps3a_23291. KEGG: R04786
MNXR: MNXR80713
- Plastoquinone-9 + all-trans-Phytofluene ⇌ Plastoquinol-9 + all-trans-zeta-Carotene in the plastid. phytoene desaturase (2) (EC 1.3.5.5), encoded by G_Thaps3a_1383 or G_Thaps3a_23291. NOTES: Thaps3a_1383 is PDS2.
KEGG: R04787
BIOCYC: RXN-8024
REFERENCES: 10.1371/journal.pone.0002896
MNXR: MNXR26775
- 2 Geranylgeranyl diphosphate → 2 Diphosphate + all-trans-Phytoene in the plastid. phytoene synthase (EC 2.5.1.32), encoded by G_Thaps3a_22768. KEGG: R02065;R07270
- 2 Plastoquinone-9 + all-trans-Phytoene → 2 Plastoquinol-9 + 9,15,9-tricis-zeta-Carotene in the plastid. Phytoene:plastoquinone oxidoreductase (EC 1.3.5.5), encoded by G_Thaps3a_1383 or G_Thaps3a_23291. KEGG: R09653;R09654
- 9,15,9-tricis-zeta-Carotene → 9,9-dicis-zeta-Carotene in the plastid. Zeta-carotene isomerase (EC 5.2.1.12), encoded by G_Thaps3a_33312. KEGG: R09655
BIOCYC: RXN-11354
MNXR: MNXR18962
- 2 Plastoquinone-9 + 9,9-dicis-zeta-Carotene → 2 Plastoquinol-9 + 7,9,7,9-tetracis-Lycopene in the plastid. Zeta-carotene desaturase (EC 1.3.5.6), encoded by G_Thaps3a_24832. KEGG: R07511
MNXR: MNXR85615
- 7,9,7,9-tetracis-Lycopene → Lycopene in the plastid. Prolycopene isomerase (EC 5.2.1.13), encoded by G_Thaps3a_7094 or G_Thaps3a_5221 or G_Thaps3a_21900 or G_Thaps3a_10233 or G_Thaps3a_21847. KEGG: R07512
BIOCYC: RXN-8042
MNXR: MNXR17353
- 4 Plastoquinone-9 + all-trans-Phytoene → Lycopene + 4 Plastoquinol-9 in the plastid. 4-step phytoene desaturase (EC 1.3.99.30), encoded by G_Thaps3a_23291 or G_Thaps3a_21900 or G_Thaps3a_21847 or G_Thaps3a_12101 or G_Thaps3a_11636 or G_Thaps3a_10254 or G_Thaps3a_10233 or G_Thaps3a_7094 or G_Thaps3a_5859 or G_Thaps3a_5221. KEGG: R09703
BIOCYC: RXN-12413
MNXR: MNXR26793
- gamma-Carotene → beta-Carotene in the plastid. Lycopene cyclase (beta-carotene producing) (EC 5.5.1.19), encoded by G_Thaps3a_270357. KEGG: R03824
BIOCYC: RXN1F-151
MNXR: MNXR15454
- 2 H+ + 2 NADH + 2 Oxygen + beta-Carotene → 2 H2O + 2 NAD+ + Zeaxanthin in the plastid. Beta-carotene, NADH:oxygen 3-oxidoreductase (zeaxanthin forming) (EC 1.14.-.-), encoded by G_Thaps3a_263437. NOTES: Thaps3a_263437 is BCH. This gene is absent in P. tricornutum.
KEGG: R07558;R07559
BIOCYC: RXN-8025;RXN-8026
REFERENCES: 10.1371/journal.pone.0002896;10.1186/1471-2164-14-457
MNXR: MNXR9391;MNXR9392
- H+ + NADPH + Oxygen + Zeaxanthin → H2O + NADP+ + Antheraxanthin in the plastid. Zeaxanthin epoxidase (NADPH) (EC 1.14.13.90), encoded by G_Thaps3a_23214 or G_Thaps3a_21301. NOTES: Thaps3a_21301 is ZEP2;Schober, et al. (2019) verified Thaps3a_23214 localization to plastid.
KEGG: R07199
BIOCYC: RXN-7978
REFERENCES: 10.1371/journal.pone.0002896;10.1093/pcp/pcz097
MNXR: MNXR8677
- H+ + NADPH + Oxygen + Antheraxanthin → H2O + NADP+ + Violaxanthin in the plastid. Antheraxanthin epoxidase (NADPH) (EC 1.14.13.90), encoded by G_Thaps3a_23214 or G_Thaps3a_21301. NOTES: Thaps3a_21301 is ZEP2;Schober, et al. (2019) verified Thaps3a_23214 localization to plastid.
KEGG: R07200
BIOCYC: RXN-7979
REFERENCES: 10.1371/journal.pone.0002896;10.1093/pcp/pcz097
MNXR: MNXR8678
- Violaxanthin [plastid] + H+ [thylakoid membrane] + L-Ascorbate [thylakoid membrane] → Antheraxanthin [plastid] + H2O [thylakoid membrane] + Dehydroascorbate [thylakoid membrane]. Violaxanthin de-epoxidase (EC 1.10.99.3), encoded by G_Thaps3a_22076 or G_Thaps3a_7677 or G_Thaps3a_11707. NOTES: Thaps3a_22076 is VDL1, Thaps3a_7677 is VDE.
KEGG: R07178
REFERENCES: 10.1371/journal.pone.0002896
MNXR: MNXR85532
- Antheraxanthin [plastid] + H+ [thylakoid membrane] + L-Ascorbate [thylakoid membrane] → Zeaxanthin [plastid] + H2O [thylakoid membrane] + Dehydroascorbate [thylakoid membrane]. Antheraxanthin de-epoxidase (EC 1.10.99.3), encoded by G_Thaps3a_22076 or G_Thaps3a_7677 or G_Thaps3a_11707. NOTES: Thaps3a_22076 is VDL1, Thaps3a_7677 is VDE
KEGG: R07179
REFERENCES: 10.1371/journal.pone.0002896
MNXR: MNXR85533
- Neoxanthin ⇌ Violaxanthin in the plastid. Neoxanthin synthase (EC 5.3.99.9), no gene assigned. KEGG: R06948
MNXR: MNXR71424
BIOCYC: RXN1F-155
- H+ + NADPH + Acetyl-CoA + Oxygen + Neoxanthin → H2O + CoA + NADP+ + Fucoxanthin in the plastid. Fucoxanthin synthase, no gene assigned.
- Neoxanthin → H2O + Diadinoxanthin in the plastid. Diadinoxanthin synthase, no gene assigned.
- Diadinoxanthin [plastid] + H+ [thylakoid membrane] + L-Ascorbate [thylakoid membrane] → N-octadecanoylsphinganine [plastid] + H2O [thylakoid membrane] + Dehydroascorbate [thylakoid membrane]. Diadinoxanthin de-epoxidase (EC 1.10.99.3), encoded by G_Thaps3a_22076 or G_Thaps3a_7677 or G_Thaps3a_11707. NOTES: Thaps3a_22076 is VDL1, Thaps3a_7677 is VDE
KEGG: R07178
REFERENCES: 10.1371/journal.pone.0002896
MNXR: MNXR85532
- H+ + NADPH + Oxygen + N-octadecanoylsphinganine → H2O + NADP+ + Diadinoxanthin in the plastid. Diatoxanthin epoxidase (NADPH) (EC 1.14.13.90), encoded by G_Thaps3a_23214 or G_Thaps3a_21301. NOTES: Thaps3a_21301 is ZEP2;Schober, et al. (2019) verified Thaps3a_23214 localization to plastid.
REFERENCES: 10.1371/journal.pone.0002896;10.1093/pcp/pcz097